Aminosugar metabolism in Staphylococcus aureus M0998
Subsystem of AGORA2 Staphylococcus aureus M0998, a genome-scale metabolic model of Staphylococcus aureus M0998, version 2.01. It holds 13 reactions and 16 genes.

- N-acetylneuraminate => N-acetyl-D-mannosamine + Pyruvate in the cytosol. N-Acetylneuraminate lyase (EC 4.1.3.3), encoded by U3W_RS16785.
- N-acetyl-D-mannosamine + ATP => N-acetyl-D-mannosamine 6-phosphate(2-) + ADP + H+ in the cytosol. N-Acetyl-D-Mannosamine Kinase (EC 2.7.1.60), encoded by U3W_RS16790.
- N-acetyl-D-mannosamine 6-phosphate(2-) <=> N-acetyl-D-glucosamine 6-phosphate(2-) in the cytosol. N-acetylmannosamine 6-phosphate epimerase (EC 5.1.3.9), encoded by U3W_RS16800.
- N-acetyl-D-glucosamine 6-phosphate(2-) + H2O => Acetate + D-Glucosamine 6-phosphate in the cytosol. N-Acetylglucosamine-6-Phosphate Deacetylase (EC 3.5.1.25), encoded by U3W_RS05240.
- D-Glucosamine 6-phosphate + H2O => D-Fructose 6-phosphate + Ammonium in the cytosol. Glucosamine-6-Phosphate Deaminase (EC 3.5.99.6), encoded by U3W_RS04590.
- D-Fructose 6-phosphate + L-glutamine => D-Glucosamine 6-phosphate + L-glutamate in the cytosol. Glutamine-Fructose-6-Phosphate Transaminase (EC 2.6.1.16), encoded by 1158705.3.1667.peg.
- H2O + UDP-N-acetyl-alpha-D-glucosamine(2-) <=> N-acetyl-D-mannosamine + H+ + UDP in the cytosol. UDP-N-acetyl-D-glucosamine 2-epimerase (Hydrolysis) (EC 3.2.1.183, 5.1.3.14, 5.1.3.7), encoded by U3W_RS16050 or U3W_RS16005 or U3W_RS12340.
- N-Acetyl-D-glucosamine 1-phosphate + H+ + UTP => Diphosphate + UDP-N-acetyl-alpha-D-glucosamine(2-) in the cytosol. UDP-N-Acetylglucosamine Diphosphorylase (EC 2.7.7.23), encoded by 1158705.3.20_5_4.peg.
- UDP-N-acetyl-alpha-D-glucosamine(2-) <=> UDP-N-acetyl-D-mannosamine in the cytosol. UDP-N-acetylglucosamine 2-epimerase (EC 5.1.3.14), encoded by U3W_RS12340 or U3W_RS16005 or U3W_RS16050.
- UDP-N-acetyl-D-mannosamine + Undecaprenyl diphospho N-acetyl-glucosamine <=> N-Acetyl-beta-D-mannosaminyl-1,4-N-acetyl-D- glucosaminyldiphosphoundecaprenol + H+ + UDP in the cytosol. beta-1,4-N-acetylmannosaminyltransferase (EC 2.4.1.187), encoded by U3W_RS04915.
- H2O + 2 NAD+ + UDP-N-acetyl-D-mannosamine => 3 H+ + 2 NADH + UDP-N-acetyl-D-mannosaminouronate in the cytosol. UDP-N-acetyl-D-mannosamine oxidoreductase (EC 1.1.1.336), encoded by U3W_RS16045.
- UDP-N-acetyl-alpha-D-glucosamine(2-) <=> UDP-N-acetyl-D-galactosamine(2-) in the cytosol. UDP-N-Acetylglucosamine 4-Epimerase (EC 5.1.3.7), encoded by U3W_RS16040 or U3W_RS15865.
- Phosphoenolpyruvate + UDP-N-acetyl-alpha-D-glucosamine(2-) <=> phosphate + UDP-N-acetyl-3-O-(1-carboxyvinyl)-D-glucosamine in the cytosol. UDP-N-acetylglucosamine 1-carboxyvinyltransferase (EC 2.5.1.7), encoded by U3W_RS12285 or U3W_RS12405.

Genes: U3W_RS16785, U3W_RS05240, U3W_RS16800, U3W_RS16790, U3W_RS04590, 1158705.3.1667.peg, U3W_RS04915, U3W_RS16045, U3W_RS12340, U3W_RS16005, U3W_RS16050, U3W_RS16040, U3W_RS15865, U3W_RS12285, U3W_RS12405, 1158705.3.20_5_4.peg